iMF217_v2 (mfondi/CDKL5_recombinant_production): Ubiquinone and other terpenoid-quinone biosynthesis
Organism: an organism or community that the file does not name
14 reactions and 12 genes.
The model file names no subsystems; reactions are grouped by the subsystem or pathway that their identifiers have in BiGG, VMH, KEGG or MetaCyc, so a group may be only a fragment of its pathway.

- Pyruvate + 4-Hydroxybenzoate <=> Chorismate in the cytosol. chorismate pyruvate-lyase (4-hydroxybenzoate-forming) (EC 4.1.3.40), encoded by PSHA_RS11400. KEGG_RID:R01302
PROTEIN_CLASS:4.1.3.40
- Chorismate <=> Isochorismate in the cytosol. Chorismate hydroxymutase (EC 5.4.4.2, 5.4.99.6), encoded by AUTOCOMPLETION. KEGG_RID:R01717
PROTEIN_CLASS:5.4.4.2
- 2-Oxoglutarate + L-Tyrosine <=> L-Glutamate + p-hydroxyphenylpyruvate in the cytosol. L-Tyrosine:2-oxoglutarate aminotransferase (EC 2.6.1.1, 2.6.1.5, 2.6.1.57), encoded by PSHA_RS17200. KEGG_RID:R00734
PROTEIN_CLASS:2.6.1.1 or 2.6.1.9
- S-Adenosyl-L-methionine + 2-Octaprenyl-6-methoxy-1,4-benzoquinone => S-Adenosyl-homocysteine + H+ + 2-Octaprenyl-3-methyl-6-methoxy-1,4-benzoquinone in the cytosol. rxn03397 (EC 2.1.1.201), encoded by PSHA_RS14375. KEGG_RID:R04990
PROTEIN_CLASS:2.1.1.-
- S-Adenosyl-L-methionine + 2-Octaprenyl-6-hydroxyphenol <=> S-Adenosyl-homocysteine + H+ + 2-Octaprenyl-6-methoxyphenol in the cytosol. 2-octaprenyl-6-hydroxyphenol methylase (EC 2.1.1.222), encoded by PSHA_RS06990. KEGG_RID:R04988
PROTEIN_CLASS:2.1.1.64
- S-Adenosyl-L-methionine + 2-Octaprenyl-3-methyl-5-hydroxy-6-methoxy-1,4-benzoquinone <=> S-Adenosyl-homocysteine + Ubiquinone-8 in the cytosol. 3-demethylubiquinone-9 3-o-methyltransferase (EC 2.1.1.64), encoded by PSHA_RS06990. KEGG_RID:R05614
PROTEIN_CLASS:2.1.1.64
- NADPH + O2 + 2-Octaprenyl-3-methyl-6-methoxy-1,4-benzoquinone => H2O + NADP + 2-Octaprenyl-3-methyl-5-hydroxy-6-methoxy-1,4-benzoquinone in the cytosol. 2-Octaprenyl-3-methyl-6-methoxy-1,4-benzoquinone ,NADPH2:oxygen (EC 1.14.13.-), encoded by PSHA_RS05120 or PSHA_RS02770. KEGG_RID:R06146
PROTEIN_CLASS:1.14.13.-
- 4-Hydroxybenzoate + Farnesylfarnesylgeraniol <=> PPi + 3-Octaprenyl-4-hydroxybenzoate in the cytosol. Hydroxybenzoate octaprenyltransferase (EC 2.5.1.-, 2.5.1.39), encoded by PSHA_RS11395. KEGG_RID:R05615
PROTEIN_CLASS:2.5.1.-
- H+ + 3-Octaprenyl-4-hydroxybenzoate => CO2 + 2-Octaprenylphenol in the cytosol. Octaprenyl-hydroxybenzoate decarboxylase (EC 4.1.1.-), encoded by PSHA_RS11335 or PSHA_RS00535. KEGG_RID:R04986
PROTEIN_CLASS:4.1.1.-
- NADPH + O2 + H+ + 2-Octaprenylphenol => H2O + NADP + 2-Octaprenyl-6-hydroxyphenol in the cytosol. rxn03394 (EC 1.14.13.-), encoded by PSHA_RS14385. KEGG_RID:R04987
- SHCHC => H2O + Succinylbenzoate in the cytosol. O-succinylbenzoate-CoA synthase (EC 4.2.1.113), encoded by AUTOCOMPLETION. KEGG_RID:R04031
PROTEIN_CLASS:4.2.1.-
- ATP + CoA + H+ + Succinylbenzoate => PPi + AMP + Succinylbenzoyl-CoA in the cytosol. O-Succinylbenzoate:CoA ligase (AMP-forming) (EC 6.2.1.26), encoded by AUTOCOMPLETION. KEGG_RID:R04030
- 1-4-Dihydroxy-2-naphthoate + Phytyl diphosphate <=> CO2 + PPi + H+ + Demethylphylloquinone in the cytosol. 1-4-Dihydroxy-2-naphthoate + Phytyl diphosphate => CO2 + PPi + H+ + Demethylphylloquinone (EC 2.5.1.-), encoded by GapFill.
- S-Adenosyl-L-methionine + Demethylphylloquinone => S-Adenosyl-homocysteine + H+ + Vitamin K1 in the cytosol. rxn04674 (EC 2.1.1.163), encoded by PSHA_RS14375. KEGG_RID:R06859
PROTEIN_CLASS:2.1.1.-

Genes: PSHA_RS11400, PSHA_RS05120, PSHA_RS02770, PSHA_RS14375, PSHA_RS11335, PSHA_RS00535, PSHA_RS17200, PSHA_RS06990, PSHA_RS14385, PSHA_RS11395, AUTOCOMPLETION, GapFill